1891207.3 (emmamglass/ProbioticsAndWomensHealth): alpha-Linolenic acid metabolism
Organism: Thaumasiovibrio subtropicus
3 reactions and 2 genes.
The model file names no subsystems; reactions are grouped by the subsystem or pathway that their identifiers have in BiGG, VMH, KEGG or MetaCyc, so a group may be only a fragment of its pathway.
Identifiers like pgb:H744_2c1166 are KEGG genes, often of other species, which seem to stand in for this genome's matching genes.

- (+)-7-Isojasmonic acid CoA + Acetyl-CoA <=> 3-Oxo-OPC4-CoA + CoA in the cytosol. rxn07689 (EC 2.3.1.16), encoded by pgb:H744_2c1166 or vfi:VF_0024.
- OPC6-CoA + Acetyl-CoA <=> 3-Oxo-OPC8-CoA + CoA in the cytosol. rxn07681 (EC 2.3.1.16), encoded by pgb:H744_2c1166 or vfi:VF_0024.
- OPC4-CoA + Acetyl-CoA <=> 3-Oxo-OPC6-CoA + CoA in the cytosol. rxn07685 (EC 2.3.1.16), encoded by pgb:H744_2c1166 or vfi:VF_0024.

Genes: pgb:H744_2c1166, vfi:VF_0024